One subsystem of YK0002 (franciscozorrilla/melanie_screen_GEMs), a genome-scale metabolic model of an organism or community that the file does not name: 10 reactions and 11 genes.
The model file names no subsystems; reactions are grouped by the subsystem or pathway that their identifiers have in BiGG, VMH, KEGG or MetaCyc, so a group may be only a fragment of its pathway.

- ATP + Alpha-D-Ribose 5-phosphate ⇌ AMP + H+ + 5-Phospho-alpha-D-ribose 1-diphosphate in the cytosol. Phosphoribosylpyrophosphate synthetase (EC 2.7.6.1), encoded by NZ_CP030105_1_78.
- ATP + 5-Phospho-alpha-D-ribose 1-diphosphate → Diphosphate + 1-(5-Phosphoribosyl)-ATP in the cytosol. ATP phosphoribosyltransferase (EC 2.4.2.17), encoded by NZ_CP030105_1_1765.
- H2O + 1-(5-Phosphoribosyl)-ATP → H+ + Diphosphate + 1-(5-Phosphoribosyl)-AMP in the cytosol. Phosphoribosyl-ATP pyrophosphatase (EC 3.6.1.31), encoded by NZ_CP030105_1_1758 or NZ_CP030105_1_1759.
- H2O + 1-(5-Phosphoribosyl)-AMP → 1-(5-Phosphoribosyl)-5-[(5-phosphoribosylamino)methylideneamino]imidazole-4-carboxamide in the cytosol. Phosphoribosyl-AMP cyclohydrolase (EC 3.5.4.19), encoded by NZ_CP030105_1_1759.
- 1-(5-Phosphoribosyl)-5-[(5-phosphoribosylamino)methylideneamino]imidazole-4-carboxamide ⇌ 5-[(5-phospho-1-deoxyribulos-1-ylamino)methylideneamino]-1-(5-phosphoribosyl)imidazole-4-carboxamide in the cytosol. 1-(5-phosphoribosyl)-5-[(5-phosphoribosylamino)methylideneamino)imidazole-4-carboxamide isomerase (EC 5.3.1.16), encoded by NZ_CP030105_1_1761.
- L-Glutamine + 5-[(5-phospho-1-deoxyribulos-1-ylamino)methylideneamino]-1-(5-phosphoribosyl)imidazole-4-carboxamide → 5-Amino-1-(5-Phospho-D-ribosyl)imidazole-4-carboxamide + D-erythro-1-(Imidazol-4-yl)glycerol 3-phosphate + L-Glutamate + H+ in the cytosol. Imidazole-glycerol-3-phosphate synthase (EC 4.1.3.-), encoded by NZ_CP030105_1_1760 or NZ_CP030105_1_1762 or (NZ_CP030105_1_1760 and NZ_CP030105_1_1762).
- D-erythro-1-(Imidazol-4-yl)glycerol 3-phosphate → H2O + 3-(Imidazol-4-yl)-2-oxopropyl phosphate in the cytosol. Imidazoleglycerol-phosphate dehydratase (EC 4.2.1.19), encoded by NZ_CP030105_1_1763.
- L-Glutamate + 3-(Imidazol-4-yl)-2-oxopropyl phosphate → 2-Oxoglutarate + L-Histidinol phosphate in the cytosol. Histidinol-phosphate transaminase (EC 2.6.1.9), encoded by NZ_CP030105_1_1757.
- H2O + L-Histidinol phosphate → L-Histidinol + Phosphate in the cytosol. Histidinol-phosphatase (EC 3.1.3.15), encoded by NZ_CP030105_1_1767.
- H2O + L-Histidinol + 2 Nicotinamide adenine dinucleotide → 3 H+ + L-Histidine + 2 Nicotinamide adenine dinucleotide - reduced in the cytosol. Histidinol dehydrogenase (EC 1.1.1.23), encoded by NZ_CP030105_1_1764.

Genes: NZ_CP030105_1_1765, NZ_CP030105_1_1764, NZ_CP030105_1_1767, NZ_CP030105_1_1757, NZ_CP030105_1_1760, NZ_CP030105_1_1762, NZ_CP030105_1_1763, NZ_CP030105_1_1759, NZ_CP030105_1_1758, NZ_CP030105_1_1761, NZ_CP030105_1_78

Subsystem: Histidine metabolism